One subsystem of HOT1A3_Majority_gapfill_model_SEED_model (wosnat/HOT1A3-model), a genome-scale metabolic model of an organism or community that the file does not name: 16 reactions.
The model file names no subsystems; reactions are grouped by the subsystem or pathway that their identifiers have in BiGG, VMH, KEGG or MetaCyc, so a group may be only a fragment of its pathway.

- H+ + HMA + UDP-N-acetylglucosamine → UDP-3-O-(beta-hydroxymyristoyl)-N-acetylglucosamine + ACP in the cytosol_0. 3 Hydroxytetradecanoly acyl carrier protein UDP N acetyl glucosamine 3 O 3 hydroxytetradecanoyltransferase (EC 2.3.1.129), encoded by unknown gene.
- UDP-3-O-(beta-hydroxymyristoyl)-N-acetylglucosamine + H2O → Acetate + UDP-3-O-(beta-hydroxymyristoyl)-D-glucosamine in the cytosol_0. UDP 3 O 3R 3 hydroxymyristoyl N acetylglucosamine amidohydrolase (EC 3.5.1.108), encoded by unknown gene.
- UDP-3-O-(beta-hydroxymyristoyl)-D-glucosamine + HMA → UDP-2,3-bis(3-hydroxytetradecanoyl)glucosamine + ACP in the cytosol_0. 3R 3 hydroxymyristoyl acyl carrier protein UDP 3 O 3R 3 hydroxymyristoyl alpha D glucosamine N acetyltransferase (EC 2.3.1.191), encoded by unknown gene.
- UDP-2,3-bis(3-hydroxytetradecanoyl)glucosamine + Lipid X → UDP + Lipid A disaccharide in the cytosol_0. UDP 2 3 bis3 hydroxytetradecanoylglucosamine 2 3 bis 3 hydroxytetradecanoyl alpha D glucosaminyl 1 phosphate 2 3 bis3 hydroxytetradecanoyl glucosaminyltransferase (EC 2.4.1.182), encoded by unknown gene.
- ATP + Lipid A disaccharide → H+ + Lipid IV(A) + ADP in the cytosol_0. ATP 2 3 2 3 tetrakis3 hydroxytetradecanoyl D glucosaminyl beta D 1 6 glucosaminyl alpha phosphate 4 O phosphotransferase (EC 2.7.1.130), encoded by unknown gene.
- Lipid IV(A) + CMP-KDO → KDO-lipid IV(A) + H+ + CMP in the cytosol_0. CMP 3 deoxy D manno oct 2 ulosonate lipid IVA 3 deoxy D manno oct 2 ulosonate transferase (EC 2.4.99.12), encoded by unknown gene.
- KDO-lipid IV(A) + CMP-KDO → kdo2-lipid iva + H+ + CMP in the cytosol_0. CMP 3 deoxy D manno oct 2 ulosonate KDO lipid IVA 3 deoxy D manno oct 2 ulosonate transferase (EC 2.4.99.13), encoded by unknown gene.
- Dodecanoyl-ACP + kdo2-lipid iva → Lauroyl-KDO2-lipid IV(A) + ACP in the cytosol_0. Endotoxin Synthesis (lauroyl transferase) (EC 2.3.1.-, 2.3.1.241), encoded by unknown gene.
- Myristoyl-ACP + Lauroyl-KDO2-lipid IV(A) → kdo2-lipid a + ACP in the cytosol_0. Endotoxin Synthesis (myristoyl transferase) (EC 2.3.1.-), encoded by unknown gene.
- UDP-2,3-bis(3-hydroxytetradecanoyl)glucosamine + H2O → UMP + Lipid X + 2 H+ in the cytosol_0. UDP 2 3 bis3R 3 hydroxymyristoyl alpha D glucosamine 2 3 bis3R 3 hydroxymyristoyl beta D glucosaminyl 1 phosphate phosphohydrolase (EC 3.6.1.54), encoded by unknown gene.
- Sedoheptulose7-phosphate → D-Glycero-D-manno-heptose7-phosphate in the cytosol_0. D glycero beta D manno heptose 7 phosphate aldose ketose isomerase (EC 5.3.1.28), encoded by unknown gene.
- D-Glycero-D-manno-heptose7-phosphate + ATP → D-Glycero-D-manno-heptose1-7-bisphosphate + ADP + H+ in the cytosol_0. ATP D glycero beta D manno heptose 7 phosphate 1 phosphotransferase (EC 2.7.1.167), encoded by unknown gene.
- H2O + D-Glycero-D-manno-heptose1-7-bisphosphate → Phosphate + D-Glycero-D-manno-heptose1-phosphate in the cytosol_0. D glycero beta D manno heptose 1 7 bisphosphate 7 phosphohydrolase (EC 3.1.3.82), encoded by unknown gene.
- D-Glycero-D-manno-heptose1-phosphate + ATP → ADP-D-glycero-D-manno-heptose + PPi in the cytosol_0. ATP D glycero beta D manno heptose 1 phosphate adenylyltransferase (EC 2.7.7.70), encoded by unknown gene.
- ADP-D-glycero-D-manno-heptose → ADP-L-glycero-D-manno-heptose in the cytosol_0. ADP-D-glycero-D-manno-heptose 6-epimerase (EC 5.1.3.20), encoded by unknown gene.
- CTP + KDO → PPi + CMP-KDO + H+ in the cytosol_0. CTP:3-deoxy-D-manno-octulosonate cytidylyltransferase (EC 2.7.7.38), encoded by unknown gene.

Subsystem: Lipopolysaccharide biosynthesis